inosine 5'-phosphate degradation in Bacteroides ovatus
Subsystem of Generated by homology with MetaCyc database (JunGeng/Microbiota-D3), a genome-scale metabolic model of Bacteroides ovatus. It holds 3 reactions and 3 genes.

reaction | equation | compartment | EC | gene rule | PMID
IMP-DEHYDROG-RXN: IMP dehydrogenase;inosine-5'-monophosphate dehydrogenase;inosine 5'-monophosphate dehydrogenase | IMP + NAD+ + H2O <=> NADH + H+ + XMP | system | 1.1.1.205 | guaB | -
XMPXAN-RXN: XMP 5'-nucleotidase;XMP phosphohydrolase | H2O + XMP => phosphate + xanthosine | system | 3.1.3.5 | Bovatus_RS12835 | -
XANTHOSINEPHOSPHORY-RXN: xanthosine phosphorylase;purine nucleoside phosphorylase | phosphate + xanthosine => alpha-D-ribose-1-phosphate + xanthine | system | 2.4.2.1 | Bovatus_RS11935 | 11337031, 12180982

Genes: guaB, Bovatus_RS12835, Bovatus_RS11935